A KEGG organism pathway
Organism: Thauera humireducens SgZ-1 (Prokaryotes > Bacteria > Betaproteobacteria > Thauera)
The steps and any description are KEGG's general ones. This genome's genes are matched to them by orthology.

Reaction sequence 1 (genes listed for only part of it):
1) D-Glyceraldehyde 3-phosphate + Pyruvate <=> 1-Deoxy-D-xylulose 5-phosphate. Pyruvate + D-Glyceraldehyde 3-phosphate <=> 1-Deoxy-D-xylulose 5-phosphate + CO2 (R05636, EC 2.2.1.7). Catalysed by 1-deoxy-D-xylulose-5-phosphate synthase: AC731_002265.
2) 1-Deoxy-D-xylulose 5-phosphate => 2-C-Methyl-D-erythritol 4-phosphate. 2-C-Methyl-D-erythritol 4-phosphate + NADP+ <=> 1-Deoxy-D-xylulose 5-phosphate + NADPH + H+ (R05688, EC 1.1.1.267). Catalysed by 1-deoxy-D-xylulose-5-phosphate reductoisomerase: AC731_005075.
3) 2-C-Methyl-D-erythritol 4-phosphate => 4-(Cytidine 5'-diphospho)-2-C-methyl-D-erythritol. 2-C-Methyl-D-erythritol 4-phosphate + CTP <=> 4-(Cytidine 5'-diphospho)-2-C-methyl-D-erythritol + Diphosphate (R05633, EC 2.7.7.60). Catalysed by 2-C-methyl-D-erythritol 4-phosphate cytidylyltransferase: AC731_004510.
4) 4-(Cytidine 5'-diphospho)-2-C-methyl-D-erythritol => 2-Phospho-4-(cytidine 5'-diphospho)-2-C-methyl-D-erythritol. 4-(Cytidine 5'-diphospho)-2-C-methyl-D-erythritol + ATP <=> 2-Phospho-4-(cytidine 5'-diphospho)-2-C-methyl-D-erythritol + ADP (R05634, EC 2.7.1.148). Catalysed by 4-diphosphocytidyl-2-C-methyl-D-erythritol kinase: ipk (AC731_012335).
5) 2-Phospho-4-(cytidine 5'-diphospho)-2-C-methyl-D-erythritol => 2-C-Methyl-D-erythritol 2,4-cyclodiphosphate. 2-Phospho-4-(cytidine 5'-diphospho)-2-C-methyl-D-erythritol <=> 2-C-Methyl-D-erythritol 2,4-cyclodiphosphate + CMP (R05637, EC 4.6.1.12). Catalysed by 2-C-methyl-D-erythritol 2,4-cyclodiphosphate synthase: AC731_004515.
6) 2-C-Methyl-D-erythritol 2,4-cyclodiphosphate => 1-Hydroxy-2-methyl-2-butenyl 4-diphosphate. 2-C-Methyl-D-erythritol 2,4-cyclodiphosphate + 2 Reduced ferredoxin <=> 1-Hydroxy-2-methyl-2-butenyl 4-diphosphate + H2O + 2 Oxidized ferredoxin (R08689, EC 1.17.7.1). Catalysed by (E)-4-hydroxy-3-methylbut-2-enyl-diphosphate synthase: ispG (AC731_018825). Alternatively: 1-Hydroxy-2-methyl-2-butenyl 4-diphosphate + H2O + Oxidized flavodoxin <=> 2-C-Methyl-D-erythritol 2,4-cyclodiphosphate + Reduced flavodoxin (R10859, EC 1.17.7.3). Catalysed by (E)-4-hydroxy-3-methylbut-2-enyl-diphosphate synthase: ispG.
7) 1-Hydroxy-2-methyl-2-butenyl 4-diphosphate => Isopentenyl diphosphate. 1-Hydroxy-2-methyl-2-butenyl 4-diphosphate + 2 Reduced ferredoxin + 2 H+ <=> Isopentenyl diphosphate + 2 Oxidized ferredoxin + H2O (R05884, EC 1.17.7.4). Catalysed by 4-hydroxy-3-methylbut-2-en-1-yl diphosphate reductase: ispH (AC731_002285).
8) Isopentenyl diphosphate <=> Dimethylallyl diphosphate. Reaction R01123. No gene is listed for this step.

Reaction sequence 2 (genes listed for only part of it):
1) Dimethylallyl diphosphate + Isopentenyl diphosphate => Geranyl diphosphate. Dimethylallyl diphosphate + Isopentenyl diphosphate <=> Diphosphate + Geranyl diphosphate (R01658, EC 2.5.1.1). Catalysed by farnesyl diphosphate synthase: AC731_002270.
2) Geranyl diphosphate + Isopentenyl diphosphate => trans,trans-Farnesyl diphosphate. Geranyl diphosphate + Isopentenyl diphosphate <=> Diphosphate + trans,trans-Farnesyl diphosphate (R02003, EC 2.5.1.10). Catalysed by farnesyl diphosphate synthase: AC731_002270.
3) trans,trans-Farnesyl diphosphate + Isopentenyl diphosphate => Geranylgeranyl diphosphate. Reaction R02061. No gene is listed for this step.

Further reactions:
* Acetyl-CoA <=> Acetoacetyl-CoA. 2 Acetyl-CoA <=> CoA + Acetoacetyl-CoA (R00238, EC 2.3.1.16, 2.3.1.9). Catalysed by acetyl-CoA C-acetyltransferase: AC731_003960, AC731_008115, AC731_016765, AC731_017400, AC731_008310.
* trans-Anhydromevalonate 5-phosphate => Isopentenyl phosphate. trans-Anhydromevalonate 5-phosphate <=> Isopentenyl phosphate + CO2 (R12895, EC 4.1.1.126). Catalysed by flavin prenyltransferase: AC731_013680.
* 1-Hydroxy-2-methyl-2-butenyl 4-diphosphate => Dimethylallyl diphosphate. Dimethylallyl diphosphate + 2 Oxidized ferredoxin + H2O <=> 1-Hydroxy-2-methyl-2-butenyl 4-diphosphate + 2 Reduced ferredoxin + 2 H+ (R08210, EC 1.17.7.4). Catalysed by 4-hydroxy-3-methylbut-2-en-1-yl diphosphate reductase: ispH.
* trans,trans-Farnesyl diphosphate => di-trans,poly-cis-Undecaprenyl diphosphate. trans,trans-Farnesyl diphosphate + 8 Isopentenyl diphosphate <=> di-trans,poly-cis-Undecaprenyl diphosphate + 8 Diphosphate (R06447, EC 2.5.1.31). Catalysed by undecaprenyl diphosphate synthase: AC731_005085.
* trans,trans-Farnesyl diphosphate => all-trans-Octaprenyl diphosphate. trans,trans-Farnesyl diphosphate + 5 Isopentenyl diphosphate <=> all-trans-Octaprenyl diphosphate + 5 Diphosphate (R09248, EC 2.5.1.90). Catalysed by octaprenyl-diphosphate synthase: AC731_019165.
* S-Farnesyl protein => Protein C-terminal S-farnesyl-L-cysteine. S-Farnesyl protein + H2O <=> Protein C-terminal S-farnesyl-L-cysteine + Peptide (R09845, EC 3.4.24.84). Catalysed by STE24 endopeptidase: AC731_003160.

The pathway described above: Terpenoid backbone biosynthesis - Thauera humireducens SgZ-1
KEGG pathway thu00900
Class: Metabolism > Metabolism of terpenoids and polyketides

Terpenoids, also known as isoprenoids, are a large class of natural products consisting of isoprene (C5) units. There are two biosynthetic pathways, the mevalonate pathway and the non-mevalonate pathway or the MEP/DOXP pathway, for the terpenoid building blocks: isopentenyl diphosphate (IPP) and dimethylallyl diphosphate (DMAPP). The action of prenyltransferases then generates higher-order building blocks: geranyl diphosphate (GPP), farsenyl diphosphate (FPP), and geranylgeranyl diphosphate (GGPP), which are the precursors of monoterpenoids (C10), sesquiterpenoids (C15), and diterpenoids (C20), respectively. Condensation of these building blocks gives rise to the precursors of sterols (C30) and carotenoids (C40). The MEP/DOXP pathway is absent in higher animals and fungi, but in green plants the MEP/DOXP and mevalonate pathways co-exist in separate cellular compartments. The MEP/DOXP pathway, operating in the plastids, is responsible for the formation of essential oil monoterpenes and linalyl acetate, some sesquiterpenes, diterpenes, and carotenoids and phytol. The mevalonate pathway, operating in the cytosol, gives rise to triterpenes, sterols, and most sesquiterpenes.
